Carbapenem biosynthesis - Erythrobacter sp. SDW2
KEGG pathway erys00332
Organism: Erythrobacter sp. SDW2 (Prokaryotes > Bacteria > Alphaproteobacteria > Erythrobacter)
Genes are placed on KEGG's reference pathway by orthology. The organism may not use every step.
Only part of this genome's gene assignments is listed here.
Class: Metabolism > Biosynthesis of other secondary metabolites

[Reactions]
- L-Glutamate => L-Glutamyl 5-phosphate. ATP + L-Glutamate <=> ADP + L-Glutamyl 5-phosphate (R00239, EC 2.7.2.11). Catalysed by glutamate 5-kinase: proB (LY632_07575), proB (LY632_12375).
